A KEGG organism pathway
Organism: Pyrus communis (pear) (Eukaryotes > Plants > Eudicots > Rose family)
The steps and any description are KEGG's general ones. This genome's genes are matched to them by orthology.
Only part of this genome's gene assignments is listed here. (part 3 of 6)

## Reaction sequence 50 (genes listed for only part of it)
4. 5-Hydroxy-2-oxo-4-ureido-2,5-dihydro-1H-imidazole-5-carboxylate <=> (S)-Allantoin. 5-Hydroxy-2-oxo-4-ureido-2,5-dihydro-1H-imidazole-5-carboxylate <=> (S)-Allantoin + CO2 (R06604, EC 4.1.1.97). Catalysed by 5-hydroxyisourate hydrolase / 2-oxo-4-hydroxy-4-carboxy-5-ureidoimidazoline decarboxylase: 137734747.
5. (S)-Allantoin <=> Allantoate. (S)-Allantoin + H2O <=> Allantoate (R02425, EC 3.5.2.5). Catalysed by allantoinase: 137726058.
6. Allantoate <=> Urea. Reaction R02422.

## Reaction sequence 51 (genes listed for only part of it)
1. Glycine + NAD+ <=> ADP-5-ethyl-4-methylthiazole-2-carboxylate. Reaction R10685.
2. ADP-5-ethyl-4-methylthiazole-2-carboxylate <=> 2-(2-Carboxy-4-methylthiazol-5-yl)ethyl phosphate. Reaction R10711.
3. New starting compound: Aminoimidazole ribotide <=> 4-Amino-2-methyl-5-(phosphooxymethyl)pyrimidine. Aminoimidazole ribotide + S-Adenosyl-L-methionine <=> 4-Amino-2-methyl-5-(phosphooxymethyl)pyrimidine + 5'-Deoxyadenosine + L-Methionine + Formate + CO (R03472, EC 4.1.99.17). Catalysed by phosphomethylpyrimidine synthase: 137715480.
4. 4-Amino-2-methyl-5-(phosphooxymethyl)pyrimidine <=> 4-Amino-5-hydroxymethyl-2-methylpyrimidine diphosphate. Reaction R04509 (TH1), as in step 3 of reaction sequence 21.
5. 4-Amino-5-hydroxymethyl-2-methylpyrimidine diphosphate + 2-(2-Carboxy-4-methylthiazol-5-yl)ethyl phosphate <=> Thiamin monophosphate. 4-Amino-5-hydroxymethyl-2-methylpyrimidine diphosphate + 2-(2-Carboxy-4-methylthiazol-5-yl)ethyl phosphate <=> Thiamin monophosphate + Diphosphate + CO2 (R10712, EC 2.5.1.3). Catalysed by hydroxymethylpyrimidine kinase / phosphomethylpyrimidine kinase / thiamine-phosphate diphosphorylase: TH1.
6. Thiamin monophosphate <=> Thiamine. Thiamin monophosphate + H2O <=> Thiamine + Orthophosphate (R02135, EC 3.1.3.100). Catalysed by thiamine phosphate phosphatase / amino-HMP aminohydrolase: 137745834.
7. Thiamine <=> Thiamin diphosphate. ATP + Thiamine <=> AMP + Thiamin diphosphate (R00619, EC 2.7.6.2). Catalysed by thiamine pyrophosphokinase: 137743413.

## Reaction sequence 52 (genes listed for only part of it)
1. ADP <=> dADP. Reaction R02017.
2. dADP <=> dATP. ATP + dADP <=> ADP + dATP (R01137, EC 2.7.4.6). Catalysed by nucleoside-diphosphate kinase: NDPK2, 137713086.
3. New starting compound: GDP <=> dGDP. Reaction R02019.
4. dGDP <=> dGTP. ATP + dGDP <=> ADP + dGTP (R01857, EC 2.7.4.6). Catalysed by nucleoside-diphosphate kinase: NDPK2, 137713086.
5. New starting compound: CDP <=> dCDP. Reaction R02024.
6. dCDP <=> dCTP. ATP + dCDP <=> ADP + dCTP (R02326, EC 2.7.4.6). Catalysed by nucleoside-diphosphate kinase: NDPK2, 137713086.
7. New starting compound: UDP <=> dUDP. Reaction R02018.
8. dUDP <=> dUTP. Reaction R02331 (NDPK2, 137713086), as in step 2 of reaction sequence 31.

## Reaction sequence 53 (genes listed for only part of it)
1. L-Tyrosine <=> 3-(4-Hydroxyphenyl)pyruvate. L-Tyrosine + 2-Oxoglutarate <=> 3-(4-Hydroxyphenyl)pyruvate + L-Glutamate (R00734, EC 2.6.1.1, 2.6.1.5). Catalysed by aspartate aminotransferase, chloroplastic: ASP5; tyrosine aminotransferase: TAT7 (137741411); aspartate aminotransferase, mitochondrial: 137707501; bifunctional aspartate aminotransferase and glutamate/aspartate-prephenate aminotransferase: 137720171.
2. 3-(4-Hydroxyphenyl)pyruvate <=> Homogentisate. Reaction R02521.
3. Homogentisate <=> 4-Maleylacetoacetate. Homogentisate + Oxygen <=> 4-Maleylacetoacetate (R02519, EC 1.13.11.5). Catalysed by homogentisate 1,2-dioxygenase: HGO (137715198).
4. 4-Maleylacetoacetate <=> 4-Fumarylacetoacetate (R03181, EC 5.2.1.2). Catalysed by maleylacetoacetate isomerase: 137717259.
5. 4-Fumarylacetoacetate <=> Acetoacetate + Fumarate. Acetoacetate + Fumarate <=> 4-Fumarylacetoacetate + H2O (R01364, EC 3.7.1.2). Catalysed by fumarylacetoacetase: 137727878.

## Reaction sequence 54 (genes listed for only part of it)
1. D-Fructose 6-phosphate <=> D-Mannose 6-phosphate. Reaction R00772.
2. D-Mannose 6-phosphate <=> D-Mannose 1-phosphate. Reaction R01818 (137719679, 137735013), as in step 2 of reaction sequence 35.
3. D-Mannose 1-phosphate <=> GDP-mannose. Reaction R00885 (137707939), as in step 3 of reaction sequence 35.
4. GDP-mannose <=> GDP-L-galactose (R00889, EC 5.1.3.18). Catalysed by GDP-D-mannose 3', 5'-epimerase: 137745129.
5. GDP-L-galactose <=> beta-L-Galactose 1-phosphate. Reaction R07678.
6. beta-L-Galactose 1-phosphate <=> L-Galactose. Reaction R07674.
7. L-Galactose <=> L-Galactono-1,4-lactone. Reaction R07675.
8. L-Galactono-1,4-lactone <=> Ascorbate. L-Galactono-1,4-lactone + 2 Ferricytochrome c <=> Ascorbate + 2 Ferrocytochrome c + 2 H+ (R00640, EC 1.3.2.3). Catalysed by L-galactono-1,4-lactone dehydrogenase: 137712835.

## Reaction sequence 55 (genes listed for only part of it)
1. IMP <=> N6-(1,2-Dicarboxyethyl)-AMP. GTP + IMP + L-Aspartate <=> GDP + Orthophosphate + N6-(1,2-Dicarboxyethyl)-AMP (R01135, EC 6.3.4.4). Catalysed by adenylosuccinate synthase: 137727401.
2. N6-(1,2-Dicarboxyethyl)-AMP <=> AMP. Reaction R01083.
3. AMP <=> ADP. ATP + AMP <=> 2 ADP (R00127, EC 2.7.4.3). Catalysed by adenylate kinase: 137710906, 137721185; adenylate kinase: AAK6 (137729422).
4. ADP <=> ATP. ATP + NDP <=> ADP + Nucleoside triphosphate (R00331, EC 2.7.4.6). Catalysed by nucleoside-diphosphate kinase: NDPK2, 137713086.

## Reaction sequence 56 (genes listed for only part of it)
1. (Glc)3 (GlcNAc)2 (Man)9 (Asn)1 <=> (Glc)2 (GlcNAc)2 (Man)9 (Asn)1. H2O + G00009 <=> beta-D-Glucose + G00171 (R05979, EC 3.2.1.106). Catalysed by mannosyl-oligosaccharide glucosidase: 137731048.
2. (Glc)2 (GlcNAc)2 (Man)9 (Asn)1 <=> (Glc)1 (GlcNAc)2 (Man)9 (Asn)1. H2O + G00171 <=> D-Glucose + G00010 (R05980, EC 3.2.1.207). Catalysed by mannosyl-oligosaccharide alpha-1,3-glucosidase: 137730261.
3. (Glc)1 (GlcNAc)2 (Man)9 (Asn)1 <=> (GlcNAc)2 (Man)9 (Asn)1. H2O + G00010 <=> D-Glucose + G00011 (R05981, EC 3.2.1.207). Catalysed by mannosyl-oligosaccharide alpha-1,3-glucosidase: 137730261.
4. (GlcNAc)2 (Man)9 (Asn)1 <=> (GlcNAc)2 (Man)8 (Asn)1. Reaction R06722.
5. (GlcNAc)2 (Man)8 (Asn)1 <=> (GlcNAc)2 (Man)5 (Asn)1. Reaction R12479.

## Reaction sequence 57 (genes listed for only part of it)
1. Chorismate <=> Prephenate (R01715, EC 5.4.99.5). Catalysed by chorismate mutase: 137708052, 137736527, 137740378.
2. Prephenate <=> L-Arogenate. Oxaloacetate + L-Arogenate <=> L-Aspartate + Prephenate (R01731, EC 2.6.1.78). Catalysed by bifunctional aspartate aminotransferase and glutamate/aspartate-prephenate aminotransferase: 137720171. Alternatively: L-Arogenate + 2-Oxoglutarate <=> Prephenate + L-Glutamate (R07276, EC 2.6.1.79). Catalysed by bifunctional aspartate aminotransferase and glutamate/aspartate-prephenate aminotransferase: 137720171.
3. L-Arogenate <=> L-Phenylalanine. Reaction R00691.

## Reaction sequence 58 (genes listed for only part of it)
1. L-Glutamate <=> 4-Aminobutanoate. L-Glutamate <=> 4-Aminobutanoate + CO2 (R00261, EC 4.1.1.15). Catalysed by glutamate decarboxylase: 137739920, 137740859.
2. 4-Aminobutanoate <=> Succinate semialdehyde. Reaction R01648 or R10178.
3. Succinate semialdehyde <=> Succinate. Succinate semialdehyde + NAD+ + H2O <=> Succinate + NADH + H+ (R00713, EC 1.2.1.24). Catalysed by succinate-semialdehyde dehydrogenase, mitochondrial: 137728832.

## Reaction sequence 59 (genes listed for only part of it)
1. IMP <=> Xanthosine 5'-phosphate. IMP + NAD+ + H2O <=> Xanthosine 5'-phosphate + NADH + H+ (R01130, EC 1.1.1.205). Catalysed by IMP dehydrogenase: 137729634.
2. Xanthosine 5'-phosphate <=> GMP. Reaction R01230 or R01231.
3. GMP <=> GDP. Reaction R00332.
4. GDP <=> GTP. ATP + GDP <=> ADP + GTP (R00330, EC 2.7.4.6). Catalysed by nucleoside-diphosphate kinase: NDPK2, 137713086.

## Reaction sequence 60 (genes listed for only part of it)
1. 1-Phosphatidyl-D-myo-inositol <=> 1-Phosphatidyl-1D-myo-inositol 4-phosphate. Reaction R03361.
2. 1-Phosphatidyl-1D-myo-inositol 4-phosphate <=> 1-Phosphatidyl-D-myo-inositol 4,5-bisphosphate. ATP + 1-Phosphatidyl-1D-myo-inositol 4-phosphate <=> ADP + 1-Phosphatidyl-D-myo-inositol 4,5-bisphosphate (R03469, EC 2.7.1.68). Catalysed by 1-phosphatidylinositol-4-phosphate 5-kinase: 137711993, 137717692, 137744723, 137746276.
3. 1-Phosphatidyl-D-myo-inositol 4,5-bisphosphate <=> D-myo-Inositol 1,4,5-trisphosphate. 1-Phosphatidyl-D-myo-inositol 4,5-bisphosphate + H2O <=> D-myo-Inositol 1,4,5-trisphosphate + 1,2-Diacyl-sn-glycerol (R03435, EC 3.1.4.11). Catalysed by phosphatidylinositol phospholipase C, delta: 137720792, 137733664, 137735440.
4. D-myo-Inositol 1,4,5-trisphosphate <=> 1D-myo-Inositol 1,3,4,5-tetrakisphosphate. Reaction R03433.

## Reaction sequence 61 (genes listed for only part of it)
1. D-Galactose <=> alpha-D-Galactose. Reaction R10619.
2. alpha-D-Galactose <=> alpha-D-Galactose 1-phosphate. Reaction R01092.
3. alpha-D-Galactose 1-phosphate + UDP-glucose <=> UDP-alpha-D-galactose + D-Glucose 1-phosphate. UDP-glucose + alpha-D-Galactose 1-phosphate <=> D-Glucose 1-phosphate + UDP-alpha-D-galactose (R00955, EC 2.7.7.12). Catalysed by UDPglucose--hexose-1-phosphate uridylyltransferase: 137745365.
4. UDP-alpha-D-galactose <=> UDP-glucose. UDP-glucose <=> UDP-alpha-D-galactose (R00291, EC 5.1.3.2). Catalysed by UDP-glucose 4-epimerase: 137713222, 137722435.

## Reaction sequence 62 (genes listed for only part of it)
1. Choline <=> Choline phosphate. ATP + Choline <=> ADP + Choline phosphate (R01021, EC 2.7.1.32). Catalysed by choline/ethanolamine kinase: 137729334, 137748988.
2. Choline phosphate <=> CDP-choline. CTP + Choline phosphate <=> Diphosphate + CDP-choline (R01890, EC 2.7.7.15). Catalysed by choline-phosphate cytidylyltransferase: 137726564, 137729795, 137739634.
3. CDP-choline <=> Phosphatidylcholine. Reaction R01321.

## Reaction sequence 63
1. p-Coumaroyl-CoA <=> Isoliquiritigenin. p-Coumaroyl-CoA + 3 Malonyl-CoA + NADPH + H+ <=> Isoliquiritigenin + 4 CoA + 3 CO2 + NADP+ + H2O (R06568, EC 2.3.1.170). Catalysed by chalcone synthase: 137722301, 137722404.
2. Isoliquiritigenin <=> Liquiritigenin (R06556, EC 5.5.1.6). Catalysed by chalcone isomerase: 137734420.

## Reaction sequence 64 (genes listed for only part of it)
1. Lycopene <=> delta-Carotene. Reaction R06963.
2. delta-Carotene <=> alpha-Carotene (R06962, EC 5.5.1.19). Catalysed by lycopene beta-cyclase: LYC.
3. alpha-Carotene <=> Zeinoxanthin. Reaction R07530.
4. Zeinoxanthin <=> Lutein. Zeinoxanthin + [Reduced NADPH---hemoprotein reductase] + Oxygen <=> Lutein + [Oxidized NADPH---hemoprotein reductase] + H2O (R07531, EC 1.14.14.158). Catalysed by carotenoid epsilon hydroxylase: 137712747.

## Reaction sequence 65 (genes listed for only part of it)
1. Violaxanthin <=> Antheraxanthin. Violaxanthin + Ascorbate <=> Antheraxanthin + Dehydroascorbate + H2O (R07178, EC 1.23.5.1). Catalysed by violaxanthin de-epoxidase: NPQ1 (137745481).
2. Antheraxanthin <=> Zeaxanthin. Antheraxanthin + Ascorbate <=> Zeaxanthin + Dehydroascorbate + H2O (R07179, EC 1.23.5.1). Catalysed by violaxanthin de-epoxidase: NPQ1.
3. Zeaxanthin <=> Antheraxanthin. Reaction R06946.
4. Antheraxanthin <=> Violaxanthin. Reaction R06947.

## Further reactions
  trans-Hex-2-enoyl-CoA <=> Hexanoyl-CoA. trans-Hex-2-enoyl-CoA + NADPH + H+ <=> Hexanoyl-CoA + NADP+ (R06985, EC 1.3.1.38). Catalysed by mitochondrial enoyl-[acyl-carrier protein] reductase / trans-2-enoyl-CoA reductase: 137716046.
  trans-Oct-2-enoyl-CoA <=> Octanoyl-CoA. Octanoyl-CoA + NADP+ <=> trans-Oct-2-enoyl-CoA + NADPH + H+ (R03776, EC 1.3.1.38). Catalysed by mitochondrial enoyl-[acyl-carrier protein] reductase / trans-2-enoyl-CoA reductase: 137716046.
  trans-Dec-2-enoyl-CoA <=> Decanoyl-CoA. Decanoyl-CoA + NADP+ <=> trans-Dec-2-enoyl-CoA + NADPH + H+ (R04753, EC 1.3.1.38). Catalysed by mitochondrial enoyl-[acyl-carrier protein] reductase / trans-2-enoyl-CoA reductase: 137716046.
  2-trans-Dodecenoyl-CoA <=> Lauroyl-CoA. Lauroyl-CoA + NADP+ <=> 2-trans-Dodecenoyl-CoA + NADPH + H+ (R03856, EC 1.3.1.38). Catalysed by mitochondrial enoyl-[acyl-carrier protein] reductase / trans-2-enoyl-CoA reductase: 137716046.
  trans-Tetradec-2-enoyl-CoA <=> Tetradecanoyl-CoA. Tetradecanoyl-CoA + NADP+ <=> trans-Tetradec-2-enoyl-CoA + NADPH + H+ (R03989, EC 1.3.1.38). Catalysed by mitochondrial enoyl-[acyl-carrier protein] reductase / trans-2-enoyl-CoA reductase: 137716046.
  trans-Hexadec-2-enoyl-CoA <=> Palmitoyl-CoA. Palmitoyl-CoA + NADP+ <=> trans-Hexadec-2-enoyl-CoA + NADPH + H+ (R01278, EC 1.3.1.38). Catalysed by mitochondrial enoyl-[acyl-carrier protein] reductase / trans-2-enoyl-CoA reductase: 137716046.
  (S)-2,3-Epoxysqualene <=> Cycloartenol (R03200, EC 5.4.99.8). Catalysed by cycloartenol synthase: 137736974.
  3beta-Hydroxy-4beta,14alpha-dimethyl-9beta,19-cyclo-5alpha-ergost-24(24(1))-en-4alpha-carboxylate <=> Cycloeucalenone. 3beta-Hydroxy-4beta,14alpha-dimethyl-9beta,19-cyclo-5alpha-ergost-24(24(1))-en-4alpha-carboxylate + NAD+ <=> Cycloeucalenone + NADH + CO2 + H+ (R12371, EC 1.1.1.418). Catalysed by plant 3beta-hydroxysteroid-4alpha-carboxylate 3-dehydrogenase: 137718126, 137733531.
  4alpha-Methylfecosterol <=> 24-Methylenelophenol (R07484, EC 5.3.3.5). Catalysed by cholestenol Delta-isomerase: 137737502.
  4alpha-Carboxy-stigmasta-7,24(24(1))-dien-3beta-ol <=> Avenastenone. 4alpha-Carboxy-stigmasta-7,24(24(1))-dien-3beta-ol + NAD+ <=> Avenastenone + NADH + CO2 + H+ (R12376, EC 1.1.1.418). Catalysed by plant 3beta-hydroxysteroid-4alpha-carboxylate 3-dehydrogenase: 137718126, 137733531.
  3beta-Hydroxyergosta-7,24(24(1))-dien-4alpha-carboxylate <=> Episterone. 3beta-Hydroxyergosta-7,24(24(1))-dien-4alpha-carboxylate + NAD+ <=> Episterone + NADH + CO2 + H+ (R12375, EC 1.1.1.418). Catalysed by plant 3beta-hydroxysteroid-4alpha-carboxylate 3-dehydrogenase: 137718126, 137733531.
  Acetyl-CoA <=> Malonyl-CoA. ATP + Acetyl-CoA + HCO3- <=> ADP + Orthophosphate + Malonyl-CoA (R00742, EC 6.4.1.2). Catalysed by acetyl-CoA carboxylase carboxyl transferase subunit alpha: 137722480.
  Succinate <=> Fumarate. Quinone + Succinate <=> Hydroquinone + Fumarate (R02164, EC 1.3.5.1). Catalysed by succinate dehydrogenase (ubiquinone) cytochrome b560 subunit: 137741293.
  Fumarate <=> (S)-Malate. (S)-Malate <=> Fumarate + H2O (R01082, EC 4.2.1.2). Catalysed by fumarate hydratase, class II: 137741703.
  trans,trans-Farnesyl diphosphate <=> Presqualene diphosphate. 2 trans,trans-Farnesyl diphosphate <=> Diphosphate + Presqualene diphosphate (R00702, EC 2.5.1.21). Catalysed by farnesyl-diphosphate farnesyltransferase: 137726373, 137728750.
  Presqualene diphosphate <=> Squalene. Presqualene diphosphate + NADPH + H+ <=> Diphosphate + Squalene + NADP+ (R02872, EC 2.5.1.21). Catalysed by farnesyl-diphosphate farnesyltransferase: 137726373, 137728750.
  Malonyl-CoA + Acyl-carrier protein <=> Malonyl-[acyl-carrier protein]. Malonyl-CoA + Acyl-carrier protein <=> CoA + Malonyl-[acyl-carrier protein] (R01626, EC 2.3.1.39). Catalysed by [acyl-carrier-protein] S-malonyltransferase: 137715255.
  5alpha-Cholest-8-en-3beta-ol <=> Lathosterol. Lathosterol <=> 5alpha-Cholest-8-en-3beta-ol (R03353, EC 5.3.3.5). Catalysed by cholestenol Delta-isomerase: 137737502.
  (9Z,12Z,15Z)-Octadecatrienoic acid <=> 13(S)-HPOT. (9Z,12Z,15Z)-Octadecatrienoic acid + Oxygen <=> 13(S)-HPOT (R07869, EC 1.13.11.12). Catalysed by lipoxygenase: 137708010, 137726743.
  (9S,13S,15Z)-12-Oxophyto-10,15-dienoate <=> (9S,13S,15Z)-12-Oxo-10,11-dihydrophyto-15-enoate. (9S,13S,15Z)-12-Oxo-10,11-dihydrophyto-15-enoate + NADP+ <=> (9S,13S,15Z)-12-Oxophyto-10,15-dienoate + NADPH + H+ (R03401, EC 1.3.1.42). Catalysed by 12-oxophytodienoic acid reductase: 137727723, 137742032.
  OPC8-CoA <=> trans-2-Enoyl-OPC8-CoA. OPC8-CoA + FAD <=> trans-2-Enoyl-OPC8-CoA + FADH2 (R07888, EC 1.3.3.6). Catalysed by acyl-CoA oxidase: 137744262.
  OPC6-CoA <=> trans-2-Enoyl-OPC6-CoA. OPC6-CoA + FAD <=> trans-2-Enoyl-OPC6-CoA + FADH2 (R07892, EC 1.3.3.6). Catalysed by acyl-CoA oxidase: 137744262.
  OPC4-CoA <=> trans-2-Enoyl-OPC4-CoA. OPC4-CoA + FAD <=> trans-2-Enoyl-OPC4-CoA + FADH2 (R07896, EC 1.3.3.6). Catalysed by acyl-CoA oxidase: 137744262.
  N-Acetyl-D-glucosaminyldiphosphodolichol <=> N,N'-Chitobiosyldiphosphodolichol. UDP-N-acetyl-D-glucosamine + N-Acetyl-D-glucosaminyldiphosphodolichol <=> UDP + N,N'-Chitobiosyldiphosphodolichol (R05970, EC 2.4.1.141). Catalysed by beta-1,4-N-acetylglucosaminyltransferase: 137722359.
  (GlcNAc)2 (Man)1 (PP-Dol)1 <=> (GlcNAc)2 (Man)2 (PP-Dol)1. GDP-D-mannose + G00003 <=> GDP + G00004 (R05973, EC 2.4.1.132). Catalysed by alpha-1,3/alpha-1,6-mannosyltransferase: 137742443.
  (GlcNAc)2 (Man)2 (PP-Dol)1 <=> (GlcNAc)2 (Man)3 (PP-Dol)1. GDP-D-mannose + G00004 <=> GDP + G00005 (R06238, EC 2.4.1.257). Catalysed by alpha-1,3/alpha-1,6-mannosyltransferase: 137742443.
  (GlcNAc)2 (Man)3 (PP-Dol)1 <=> (GlcNAc)2 (Man)4 (PP-Dol)1. G00005 + GDP-D-mannose <=> G10526 + GDP (R06127, EC 2.4.1.131). Catalysed by alpha-1,2-mannosyltransferase: 137734928.
  (GlcNAc)2 (Man)4 (PP-Dol)1 <=> (GlcNAc)2 (Man)5 (PP-Dol)1. G10526 + GDP-D-mannose <=> G00006 + GDP (R06128, EC 2.4.1.131). Catalysed by alpha-1,2-mannosyltransferase: 137734928.
  (GlcNAc)2 (Man)7 (PP-Dol)1 <=> (GlcNAc)2 (Man)8 (PP-Dol)1. Dolichyl phosphate D-mannose + G10596 <=> Dolichyl phosphate + G10597 (R06260, EC 2.4.1.260). Catalysed by alpha-1,6-mannosyltransferase: ALG12 (137734625).
  Dolichyl beta-D-glucosyl phosphate + (GlcNAc)2 (Man)9 (PP-Dol)1 <=> (Glc)1 (GlcNAc)2 (Man)9 (PP-Dol)1. Dolichyl D-glucosyl phosphate + G00007 <=> Dolichyl phosphate + G10598 (R06262, EC 2.4.1.267). Catalysed by alpha-1,3-glucosyltransferase: 137718389, 137743106.
  (Glc)2 (GlcNAc)2 (Man)9 (PP-Dol)1 <=> (Glc)3 (GlcNAc)2 (Man)9 (PP-Dol)1. Dolichyl D-glucosyl phosphate + G10599 <=> Dolichyl phosphate + G00008 (R06264, EC 2.4.1.256). Catalysed by alpha-1,2-glucosyltransferase: 137723652, 137745750.
  Citrate <=> Acetyl-CoA. ATP + Citrate + CoA <=> ADP + Orthophosphate + Acetyl-CoA + Oxaloacetate (R00352, EC 2.3.3.8). Catalysed by ATP citrate (pro-S)-lyase: 137730838.
  GTP <=> Formamidopyrimidine nucleoside triphosphate. GTP + H2O <=> Formamidopyrimidine nucleoside triphosphate (R00428, EC 3.5.4.16). Catalysed by GTP cyclohydrolase IA: 137726555.
  Formamidopyrimidine nucleoside triphosphate <=> 2,5-Diaminopyrimidine nucleoside triphosphate. Formamidopyrimidine nucleoside triphosphate + H2O <=> 2,5-Diaminopyrimidine nucleoside triphosphate + Formate (R05046, EC 3.5.4.16). Catalysed by GTP cyclohydrolase IA: 137726555.
  2,5-Diaminopyrimidine nucleoside triphosphate <=> 2,5-Diamino-6-(5'-triphosphoryl-3',4'-trihydroxy-2'-oxopentyl)-amino-4-oxopyrimidine (R05048, EC 3.5.4.16). Catalysed by GTP cyclohydrolase IA: 137726555.
  2,5-Diamino-6-(5'-triphosphoryl-3',4'-trihydroxy-2'-oxopentyl)-amino-4-oxopyrimidine <=> 7,8-Dihydroneopterin 3'-triphosphate. 7,8-Dihydroneopterin 3'-triphosphate + H2O <=> 2,5-Diamino-6-(5'-triphosphoryl-3',4'-trihydroxy-2'-oxopentyl)-amino-4-oxopyrimidine (R04639, EC 3.5.4.16). Catalysed by GTP cyclohydrolase IA: 137726555.
  7,8-Dihydroneopterin 3'-triphosphate <=> 7,8-Dihydroneopterin. 7,8-Dihydroneopterin 3'-triphosphate + 3 H2O <=> 7,8-Dihydroneopterin + 3 Orthophosphate (R04620, EC 3.1.3.1). Catalysed by alkaline phosphatase D: 137731771.
  Dihydropteroate <=> Dihydrofolate. ATP + Dihydropteroate + L-Glutamate <=> ADP + Orthophosphate + Dihydrofolate (R02237, EC 6.3.2.12). Catalysed by dihydrofolate synthase: GLA1 (137735088).
  5'-Methylthioadenosine <=> 5-Methylthio-D-ribose. 5'-Methylthioadenosine + H2O <=> Adenine + 5-Methylthio-D-ribose (R01401, EC 3.2.2.16). Catalysed by 5'-methylthioadenosine nucleosidase: 137728011.
  S-Methyl-5-thio-D-ribose 1-phosphate <=> S-Methyl-5-thio-D-ribulose 1-phosphate (R04420, EC 5.3.1.23). Catalysed by methylthioribose-1-phosphate isomerase: 137731926.
  S-Methyl-5-thio-D-ribulose 1-phosphate <=> 2,3-Diketo-5-methylthiopentyl-1-phosphate. S-Methyl-5-thio-D-ribulose 1-phosphate <=> 2,3-Diketo-5-methylthiopentyl-1-phosphate + H2O (R07392, EC 4.2.1.109). Catalysed by methylthioribulose 1-phosphate dehydratase / enolase-phosphatase E1: 137742752.
  2,3-Diketo-5-methylthiopentyl-1-phosphate <=> 1,2-Dihydroxy-5-(methylthio)pent-1-en-3-one. 2,3-Diketo-5-methylthiopentyl-1-phosphate + H2O <=> 1,2-Dihydroxy-5-(methylthio)pent-1-en-3-one + Orthophosphate (R07395, EC 3.1.3.77). Catalysed by methylthioribulose 1-phosphate dehydratase / enolase-phosphatase E1: 137742752.
  4-Methylthio-2-oxobutanoic acid <=> L-Methionine. 4-Methylthio-2-oxobutanoic acid + L-Glutamate <=> L-Methionine + 2-Oxoglutarate (R07396, EC 2.6.1.5). Catalysed by tyrosine aminotransferase: TAT7.
  ent-Copalyl diphosphate <=> ent-Kaurene. ent-Copalyl diphosphate <=> ent-Kaurene + Diphosphate (R05092, EC 4.2.3.19). Catalysed by ent-kaurene synthase: 137729425.
  (S)-Scoulerine <=> Isocorypalmine. S-Adenosyl-L-methionine + (S)-Scoulerine <=> S-Adenosyl-L-homocysteine + Isocorypalmine (R03835, EC 2.1.1.117). Catalysed by (S)-scoulerine 9-O-methyltransferase: 137728497, 137728498.
  15-cis-Phytoene <=> 15,9'-dicis-Phytofluene. 15-cis-Phytoene + Plastoquinone <=> 15,9'-dicis-Phytofluene + Plastoquinol (R09653, EC 1.3.5.5). Catalysed by 15-cis-phytoene desaturase: PDS3 (137722830).
  15,9'-dicis-Phytofluene <=> 9,15,9'-tricis-zeta-Carotene. 15,9'-dicis-Phytofluene + Plastoquinone <=> 9,15,9'-tricis-zeta-Carotene + Plastoquinol (R09654, EC 1.3.5.5). Catalysed by 15-cis-phytoene desaturase: PDS3.
  9,15,9'-tricis-zeta-Carotene <=> 9,9'-dicis-zeta-Carotene (R09655, EC 5.2.1.12). Catalysed by zeta-carotene isomerase: Z-ISO (137723032).
  7,9,7',9'-tetracis-Lycopene <=> Lycopene (R07512, EC 5.2.1.13). Catalysed by prolycopene isomerase: 137712681.
  all-trans-Phytofluene <=> all-trans-zeta-Carotene. all-trans-Phytofluene + Acceptor <=> all-trans-zeta-Carotene + Reduced acceptor (R04787, EC 1.3.5.5). Catalysed by 15-cis-phytoene desaturase: PDS3.
  Isopentenyl phosphate <=> Isopentenyl diphosphate. ATP + Isopentenyl phosphate <=> ADP + Isopentenyl diphosphate (R10093, EC 2.7.4.26). Catalysed by isopentenyl phosphate kinase: 137736758.
  (S)-2,3-Epoxysqualene <=> beta-Amyrin (R06469, EC 5.4.99.39). Catalysed by beta-amyrin synthase: 137728830, 137739044, 137739112, 137739218, 137742499.
  (R)-2,3-Dihydroxy-3-methylbutanoate <=> 3-Methyl-2-oxobutanoic acid. (R)-2,3-Dihydroxy-3-methylbutanoate <=> 3-Methyl-2-oxobutanoic acid + H2O (R04441, EC 4.2.1.9). Catalysed by dihydroxy-acid dehydratase: 137722724.
  3-Methyl-2-oxobutanoic acid <=> L-Valine. L-Valine + 2-Oxoglutarate <=> 3-Methyl-2-oxobutanoic acid + L-Glutamate (R01214, EC 2.6.1.42). Catalysed by branched-chain amino acid aminotransferase: 137724895, 137729496, 137744730, 137748209.
  (R)-2,3-Dihydroxy-3-methylpentanoate <=> (S)-3-Methyl-2-oxopentanoic acid. (R)-2,3-Dihydroxy-3-methylpentanoate <=> (S)-3-Methyl-2-oxopentanoic acid + H2O (R05070, EC 4.2.1.9). Catalysed by dihydroxy-acid dehydratase: 137722724.
  (S)-3-Methyl-2-oxopentanoic acid <=> L-Isoleucine. L-Isoleucine + 2-Oxoglutarate <=> (S)-3-Methyl-2-oxopentanoic acid + L-Glutamate (R02199, EC 2.6.1.42). Catalysed by branched-chain amino acid aminotransferase: 137724895, 137729496, 137744730, 137748209.
  1-(5-Phospho-D-ribosyl)-ATP <=> Phosphoribosyl-AMP. 1-(5-Phospho-D-ribosyl)-ATP + H2O <=> Phosphoribosyl-AMP + Diphosphate (R04035, EC 3.6.1.31). Catalysed by phosphoribosyl-AMP cyclohydrolase / phosphoribosyl-ATP pyrophosphohydrolase: 137741935.
  Phosphoribosyl-AMP <=> 5-(5-Phospho-D-ribosylaminoformimino)-1-(5-phosphoribosyl)-imidazole-4-carboxamide. Phosphoribosyl-AMP + H2O <=> 5-(5-Phospho-D-ribosylaminoformimino)-1-(5-phosphoribosyl)-imidazole-4-carboxamide (R04037, EC 3.5.4.19). Catalysed by phosphoribosyl-AMP cyclohydrolase / phosphoribosyl-ATP pyrophosphohydrolase: 137741935.
  5-(5-Phospho-D-ribosylaminoformimino)-1-(5-phosphoribosyl)-imidazole-4-carboxamide <=> N-(5'-Phospho-D-1'-ribulosylformimino)-5-amino-1-(5''-phospho-D-ribosyl)-4-imidazolecarboxamide (R04640, EC 5.3.1.16). Catalysed by phosphoribosylformimino-5-aminoimidazole carboxamide ribotide isomerase: 137745851.
  N-(5'-Phospho-D-1'-ribulosylformimino)-5-amino-1-(5''-phospho-D-ribosyl)-4-imidazolecarboxamide <=> D-erythro-1-(Imidazol-4-yl)glycerol 3-phosphate. N-(5'-Phospho-D-1'-ribulosylformimino)-5-amino-1-(5''-phospho-D-ribosyl)-4-imidazolecarboxamide + L-Glutamine <=> D-erythro-1-(Imidazol-4-yl)glycerol 3-phosphate + 1-(5'-Phosphoribosyl)-5-amino-4-imidazolecarboxamide + L-Glutamate (R04558, EC 4.3.2.10). Catalysed by imidazole glycerol-phosphate synthase: AT-HF (137716130).
  beta-D-Glucose 6-phosphate <=> D-Glucono-1,5-lactone 6-phosphate. beta-D-Glucose 6-phosphate + NADP+ <=> D-Glucono-1,5-lactone 6-phosphate + NADPH + H+ (R02736, EC 1.1.1.363, 1.1.1.49). Catalysed by glucose-6-phosphate 1-dehydrogenase: G6PD4 (137722576), 137737413, 137739598.
  beta-D-Glucose 6-phosphate <=> D-Glucono-1,5-lactone 6-phosphate. beta-D-Glucose 6-phosphate + NAD+ <=> D-Glucono-1,5-lactone 6-phosphate + NADH + H+ (R10907, EC 1.1.1.363). Catalysed by glucose-6-phosphate 1-dehydrogenase: G6PD4, 137737413, 137739598.
  alpha-D-Glucose 6-phosphate <=> beta-D-Glucose 6-phosphate (R02739, EC 5.1.3.15). Catalysed by glucose-6-phosphate 1-epimerase: 137707755, 137713972, 137720484, 137731132, 137735322, 137748197.
  L-Glutamyl-tRNA(Glu) <=> (S)-4-Amino-5-oxopentanoate. L-Glutamyl-tRNA(Glu) + NADPH + H+ <=> (S)-4-Amino-5-oxopentanoate + tRNA(Glu) + NADP+ (R04109, EC 1.2.1.70). Catalysed by glutamyl-tRNA reductase: 137736011.
  Uroporphyrinogen III <=> Coproporphyrinogen III. Uroporphyrinogen III <=> Coproporphyrinogen III + 4 CO2 (R03197, EC 4.1.1.37). Catalysed by uroporphyrinogen decarboxylase: 137734940.
  3-Ketoglutaryl-[acp] methyl ester <=> 3-Hydroxyglutaryl-[acp] methyl ester. 3-Ketoglutaryl-[acp] methyl ester + NADPH + H+ <=> 3-Hydroxyglutaryl-[acp] methyl ester + NADP+ (R10116, EC 1.1.1.100). Catalysed by 3-oxoacyl-[acyl-carrier protein] reductase: 137727323, 137731821.
  Enoylglutaryl-[acp] methyl ester <=> Glutaryl-[acp] methyl ester. Enoylglutaryl-[acp] methyl ester + NADPH + H+ <=> Glutaryl-[acp] methyl ester + NADP+ (R10118, EC 1.3.1.10). Catalysed by enoyl-[acyl-carrier protein] reductase I: 137713533.
  3-Ketopimeloyl-[acp] methyl ester <=> 3-Hydroxypimeloyl-[acp] methyl ester. 3-Ketopimeloyl-[acp] methyl ester + NADPH + H+ <=> 3-Hydroxypimeloyl-[acp] methyl ester + NADP+ (R10120, EC 1.1.1.100). Catalysed by 3-oxoacyl-[acyl-carrier protein] reductase: 137727323, 137731821.
  Enoylpimeloyl-[acp] methyl ester <=> Pimeloyl-[acyl-carrier protein] methyl ester. Enoylpimeloyl-[acp] methyl ester + NADPH + H+ <=> Pimeloyl-[acyl-carrier protein] methyl ester + NADP+ (R10122, EC 1.3.1.10). Catalysed by enoyl-[acyl-carrier protein] reductase I: 137713533.
  Dodecanoyl-[acyl-carrier protein] <=> Dodecanoic acid. Dodecanoyl-[acyl-carrier protein] + H2O <=> Acyl-carrier protein + Dodecanoic acid (R04014, EC 3.1.2.14, 3.1.2.21). Catalysed by fatty acyl-ACP thioesterase B: 137711702.
  (+)-Pinoresinol <=> Lariciresinol. Lariciresinol + NADP+ <=> (+)-Pinoresinol + NADPH + H+ (R10225, EC 1.23.1.1). Catalysed by pinoresinol/lariciresinol reductase: 137738707.
  Lariciresinol <=> Secoisolariciresinol. Secoisolariciresinol + NADP+ <=> Lariciresinol + NADPH + H+ (R10226, EC 1.23.1.2). Catalysed by pinoresinol/lariciresinol reductase: 137738707.
  1-Phosphatidyl-D-myo-inositol <=> (GlcNAc)1 (Ino-P)1. UDP-N-acetyl-D-glucosamine + 1-Phosphatidyl-D-myo-inositol <=> UDP + G00143 (R05916, EC 2.4.1.198). Catalysed by phosphatidylinositol N-acetylglucosaminyltransferase subunit A: SETH2 (137743404); phosphatidylinositol N-acetylglucosaminyltransferase subunit C: 137726394, SETH1 (137745811); phosphatidylinositol N-acetylglucosaminyltransferase subunit Q: 137713091.
  (GlcNAc)1 (Ino-P)1 <=> (GlcN)1 (Ino-P)1. G00143 + H2O <=> G00144 + Acetate (R05917, EC 3.5.1.89). Catalysed by N-acetylglucosaminylphosphatidylinositol deacetylase: 137731001.
  (GlcN)1 (Ino(acyl)-P)1 <=> (GlcN)1 (Ino(acyl)-P)1 (Man)1. Dolichyl phosphate D-mannose + G00145 <=> Dolichyl phosphate + G00146 (R05919, EC 2.4.1.-). Catalysed by GPI mannosyltransferase 1 subunit X: 137710826.
  (GlcN)1 (Ino(acyl)-P)1 (Man)2 (EtN)1 (P)1 <=> (GlcN)1 (Ino(acyl)-P)1 (Man)3 (EtN)1 (P)1. Dolichyl phosphate D-mannose + G00148 <=> Dolichyl phosphate + G00149 (R05922, EC 2.4.1.-). Catalysed by GPI mannosyltransferase 3: 137731283.
  (GlcN)1 (Ino(acyl)-P)1 (Man)3 (EtN)1 (P)1 <=> (GlcN)1 (Ino(acyl)-P)1 (Man)3 (EtN)2 (P)2. Phosphatidylethanolamine + G00149 <=> 1,2-Diacyl-sn-glycerol + G13044 (R08107, EC 2.7.-.-). Catalysed by GPI ethanolamine phosphate transferase 2/3 subunit F: 137745894.
  (GlcN)1 (Ino(acyl)-P)1 (Man)3 (EtN)2 (P)2 <=> (GlcN)1 (Ino(acyl)-P)1 (Man)3 (EtN)3 (P)3. Phosphatidylethanolamine + G13044 <=> 1,2-Diacyl-sn-glycerol + G13152 (R12702, EC 2.7.-.-). Catalysed by GPI ethanolamine phosphate transferase 2/3 subunit F: 137745894; ethanolamine phosphate transferase 2 subunit G: 137739754.
  2-Methoxy-6-all-trans-polyprenyl-1,4-benzoquinol <=> 5-Methoxy-2-methyl-3-(all-trans-polyprenyl)benzene-1,4-diol. S-Adenosyl-L-methionine + 2-Methoxy-6-all-trans-polyprenyl-1,4-benzoquinol <=> S-Adenosyl-L-homocysteine + 5-Methoxy-2-methyl-3-(all-trans-polyprenyl)benzene-1,4-diol (R09737, EC 2.1.1.201). Catalysed by 2-methoxy-6-polyprenyl-1,4-benzoquinol methylase: 137737353.
  D-Glucuronate <=> L-Gulonate. L-Gulonate + NADP+ <=> D-Glucuronate + NADPH + H+ (R01481, EC 1.1.1.2). Catalysed by alcohol dehydrogenase (NADP+): 137722387, 137723108, 137730906, 137735900, 137744752, 137744929.
  D-Xylulose <=> D-Xylulose 5-phosphate. ATP + D-Xylulose <=> ADP + D-Xylulose 5-phosphate (R01639, EC 2.7.1.17). Catalysed by xylulokinase: 137709422.
  L-Cystathionine <=> L-Homocysteine. L-Cystathionine + H2O <=> L-Homocysteine + Ammonia + Pyruvate (R01286, EC 4.4.1.13). Catalysed by cysteine-S-conjugate beta-lyase: CBL (137745165).
  Heparan sulfate <=> (GlcA)2 (GlcN)1 (GlcNAc)1 (LIdoA)1 (S)4. Heparan sulfate + H2O <=> Heparan sulfate + G13034 (R07811, EC 3.2.1.166). Catalysed by heparanase: GUS2 (137712853).
  5-Carboxy-2-pentenoyl-CoA <=> (3S)-3-Hydroxyadipyl-CoA. 5-Carboxy-2-pentenoyl-CoA + H2O <=> (3S)-3-Hydroxyadipyl-CoA (R06942, EC 4.2.1.17). Catalysed by enoyl-CoA hydratase: ECHIA.
  (3S)-3-Hydroxyadipyl-CoA <=> 3-Oxoadipyl-CoA. (3S)-3-Hydroxyadipyl-CoA + NAD+ <=> 3-Oxoadipyl-CoA + NADH + H+ (R06941, EC 1.1.1.157). Catalysed by 3-hydroxybutyryl-CoA dehydrogenase: 137742555.
  3,4-Dihydroxy-L-phenylalanine <=> 4,5-seco-Dopa. 3,4-Dihydroxy-L-phenylalanine + Oxygen <=> 4,5-seco-Dopa (R08836, EC 1.13.11.-). Catalysed by 4,5-DOPA dioxygenase extradiol: 137720095.
  Quinolinate <=> Nicotinate D-ribonucleotide. Nicotinate D-ribonucleotide + Diphosphate + CO2 <=> Quinolinate + 5-Phospho-alpha-D-ribose 1-diphosphate (R03348, EC 2.4.2.19). Catalysed by nicotinate-nucleotide pyrophosphorylase (carboxylating): QPT (137731583).
  4-Hydroxy-3-polyprenylbenzoate <=> 3,4-Dihydroxy-5-polyprenylbenzoate. 4-Hydroxy-3-polyprenylbenzoate + 2 Reduced [2Fe-2S] ferredoxin + Oxygen + 2 H+ <=> 3,4-Dihydroxy-5-polyprenylbenzoate + 2 Oxidized [2Fe-2S] ferredoxin + H2O (R08770, EC 1.14.15.45). Catalysed by 4-hydroxy-3-polyprenylbenzoate 5-hydroxylase / 2-methoxy-6-polyprenylphenol 4-hydroxylase: 137711687.
  3-Methoxy-4-hydroxy-5-polyprenylbenzoate <=> 2-Polyprenyl-6-methoxyphenol. 3-Methoxy-4-hydroxy-5-polyprenylbenzoate <=> 2-Polyprenyl-6-methoxyphenol + CO2 (R08772, EC 4.1.1.130). Catalysed by 4-hydroxy-3-methoxy-5-polyprenylbenzoate decarboxylase: 137737721.
  (22S)-22-Hydroxycampest-4-en-3-one <=> 22alpha-Hydroxy-5alpha-campestan-3-one. (22S)-22-Hydroxycampest-4-en-3-one + NADPH + H+ <=> 22alpha-Hydroxy-5alpha-campestan-3-one + NADP+ (R07447, EC 1.3.1.22). Catalysed by steroid 5-alpha-reductase: DET2 (137723550).
  6-Deoxotyphasterol <=> 6-Deoxocastasterone. 6-Deoxotyphasterol + NADPH + H+ + Oxygen <=> 6-Deoxocastasterone + NADP+ + H2O (R07474, EC 1.14.-.-). Catalysed by typhasterol/6-deoxotyphasterol 2alpha-hydroxylase: 137708193, 137739572.
  D-Glyceraldehyde 3-phosphate + Pyruvate <=> 1-Deoxy-D-xylulose 5-phosphate. Pyruvate + D-Glyceraldehyde 3-phosphate <=> 1-Deoxy-D-xylulose 5-phosphate + CO2 (R05636, EC 2.2.1.7). Catalysed by 1-deoxy-D-xylulose-5-phosphate synthase: 137720799.
  2-C-Methyl-D-erythritol 4-phosphate <=> 4-(Cytidine 5'-diphospho)-2-C-methyl-D-erythritol. 2-C-Methyl-D-erythritol 4-phosphate + CTP <=> 4-(Cytidine 5'-diphospho)-2-C-methyl-D-erythritol + Diphosphate (R05633, EC 2.7.7.60). Catalysed by 2-C-methyl-D-erythritol 4-phosphate cytidylyltransferase: 137718213, 137745984.

This pathway is Metabolic pathways - Pyrus communis (pear).
KEGG pathway pcox01100
